L-methionine biosynthesis IV (archaea) in Acidaminococcus intestini
Subsystem of Generated by homology with MetaCyc database (JunGeng/Microbiota-D3), a genome-scale metabolic model of Acidaminococcus intestini. It holds 3 reactions and 3 genes.

1. cob(I)alamin-dependent methionine synthase, EC 2.1.1.13
   5-METHYL-THF-GLU-N + L-homocysteine → L-methionine + H4PteGlun  (system)
   Genes: NQ562_RS09765
   Rhea 11173; KEGG R00946

2. aspartate kinase;aspartokinase, EC 2.7.2.4
   ATP + L-aspartate → ADP + L-aspartyl-4-phosphate  (system)
   Genes: dapG
   Rhea 23779; KEGG R00480

3. aspartate semialdehyde dehydrogenase;aspartate-beta-semialdehyde dehydrogenase;aspartate-semialdehyde dehydrogenase, EC 1.2.1.11
   L-aspartate 4-semialdehyde + NADP+ + phosphate ⇌ L-aspartyl-4-phosphate + NADPH + H+  (system)
   Genes: NQ562_RS05825
   Rhea 24287; KEGG R02291

Genes: NQ562_RS09765, dapG, NQ562_RS05825